pairedModel_Abiotrophia_defectiva_ATCC_49176_Acidaminococcus_fermentans_DSM_20731 (dwelkie/iJB785-Matlab-2016-PNAS): Unassigned
Organism: Abiotrophia defectiva ATCC 49176
9 reactions and 11 genes.

- Abiotrophia_defectiva_ATCC_49176_h2o + Abiotrophia_defectiva_ATCC_49176_nad + Abiotrophia_defectiva_ATCC_49176_glyald <-> 2 Abiotrophia_defectiva_ATCC_49176_h + Abiotrophia_defectiva_ATCC_49176_nadh + Abiotrophia_defectiva_ATCC_49176_glyc_R in the cytosol. D-Glyceraldehyde:NAD+ oxidoreductase Glycerolipid metabolism EC:1.2.1.3, encoded by 592010.4.peg.2503.
- Abiotrophia_defectiva_ATCC_49176_atp + Abiotrophia_defectiva_ATCC_49176_glyc_R -> Abiotrophia_defectiva_ATCC_49176_h + Abiotrophia_defectiva_ATCC_49176_adp + Abiotrophia_defectiva_ATCC_49176_3pg in the cytosol. ATP:(R)-glycerate 3-phosphotransferase Glycine, serine and threonine metabolism EC:2.7.1.31, encoded by 592010.4.peg.2338 or 592010.4.peg.2484.
- Abiotrophia_defectiva_ATCC_49176_h + Abiotrophia_defectiva_ATCC_49176_oaa -> Abiotrophia_defectiva_ATCC_49176_co2 + Abiotrophia_defectiva_ATCC_49176_pyr in the cytosol. oxaloacetate decarboxylase, encoded by 592010.4.peg.234 or 592010.4.peg.233.
- Abiotrophia_defectiva_ATCC_49176_h + Abiotrophia_defectiva_ATCC_49176_HC01434 -> Abiotrophia_defectiva_ATCC_49176_co2 + Abiotrophia_defectiva_ATCC_49176_akg in the cytosol. Oxalosuccinate:NADP+ oxidoreductase (decarboxylating) Citrate cycle (TCA cycle) EC:1.1.1.42, encoded by 592010.4.peg.862.
- Abiotrophia_defectiva_ATCC_49176_nadp + Abiotrophia_defectiva_ATCC_49176_icit <-> Abiotrophia_defectiva_ATCC_49176_h + Abiotrophia_defectiva_ATCC_49176_nadph + Abiotrophia_defectiva_ATCC_49176_HC01434 in the cytosol. Isocitrate:NADP+ oxidoreductase (decarboxylating) Citrate cycle (TCA cycle) EC:1.1.1.42, encoded by 592010.4.peg.862.
- Acidaminococcus_fermentans_DSM_20731_atp + Acidaminococcus_fermentans_DSM_20731_glyc_R -> Acidaminococcus_fermentans_DSM_20731_h + Acidaminococcus_fermentans_DSM_20731_adp + Acidaminococcus_fermentans_DSM_20731_3pg in the cytosol. ATP:(R)-glycerate 3-phosphotransferase Glycine, serine and threonine metabolism EC:2.7.1.31, encoded by g.2555.peg.620 or g.2555.peg.1394.
- Acidaminococcus_fermentans_DSM_20731_h + Acidaminococcus_fermentans_DSM_20731_oaa -> Acidaminococcus_fermentans_DSM_20731_co2 + Acidaminococcus_fermentans_DSM_20731_pyr in the cytosol. oxaloacetate decarboxylase, encoded by g.2555.peg.246 or g.2555.peg.704.
- Acidaminococcus_fermentans_DSM_20731_h + Acidaminococcus_fermentans_DSM_20731_HC01434 -> Acidaminococcus_fermentans_DSM_20731_akg + Acidaminococcus_fermentans_DSM_20731_co2 in the cytosol. Oxalosuccinate:NADP+ oxidoreductase (decarboxylating) Citrate cycle (TCA cycle) EC:1.1.1.42, encoded by g.2555.peg.1324.
- Acidaminococcus_fermentans_DSM_20731_nadp + Acidaminococcus_fermentans_DSM_20731_icit <-> Acidaminococcus_fermentans_DSM_20731_h + Acidaminococcus_fermentans_DSM_20731_nadph + Acidaminococcus_fermentans_DSM_20731_HC01434 in the cytosol. Isocitrate:NADP+ oxidoreductase (decarboxylating) Citrate cycle (TCA cycle) EC:1.1.1.42, encoded by g.2555.peg.1324.